Carnobacterium_maltaromaticum_S42_bc37_testmultiplegenomes (TheMEMOLab/SalmonMicrobialGenomeAtlas_SMGA): biotin biosynthesis I
Organism: Carnobacterium maltaromaticum
6 reactions and 5 genes.
The model file names no subsystems; reactions are grouped by the subsystem or pathway that their identifiers have in BiGG, VMH, KEGG or MetaCyc, so a group may be only a fragment of its pathway.

- H+ + Nicotinamide adenine dinucleotide phosphate - reduced + 3-Ketopimeloyl-ACP-methyl-esters ⇌ Nicotinamide adenine dinucleotide phosphate + 3-hydroxypimeloyl-ACP-methyl-esters in the cytosol. 3 oxo pimeloyl acp methyl ester reductase (EC 1.1.1.100), encoded by Carnobacterium_maltaromaticum_S42_bc37__testmultiplegenomes.RAST.CDS.2356 or Carnobacterium_maltaromaticum_S42_bc37__testmultiplegenomes.RAST.CDS.2355.
- 3-hydroxypimeloyl-ACP-methyl-esters → H2O + Enoylpimeloyl-ACP-methyl-esters in the cytosol. RXN 11481c (EC 4.2.1.59), encoded by Carnobacterium_maltaromaticum_S42_bc37__testmultiplegenomes.RAST.CDS.2352.
- Malonyl-[acyl-carrier protein] + Malonyl-acp-methyl-ester ⇌ CO2 + ACP + 3-Ketoglutaryl-ACP-methyl-ester in the cytosol. 3 oxo glutaryl acp methyl ester synthase, encoded by Carnobacterium_maltaromaticum_S42_bc37__testmultiplegenomes.RAST.CDS.2354.
- H+ + Nicotinamide adenine dinucleotide phosphate - reduced + 3-Ketoglutaryl-ACP-methyl-ester ⇌ Nicotinamide adenine dinucleotide phosphate + 3-Hydroxyglutaryl-ACP-methyl-ester in the cytosol. 3 oxo glutaryl acp methyl ester reductase (EC 1.1.1.100), encoded by Carnobacterium_maltaromaticum_S42_bc37__testmultiplegenomes.RAST.CDS.2355 or Carnobacterium_maltaromaticum_S42_bc37__testmultiplegenomes.RAST.CDS.2356.
- 3-Hydroxyglutaryl-ACP-methyl-ester → H2O + Enoylglutaryl-ACP-methyl-esters in the cytosol. RXN 11477c (EC 4.2.1.59), encoded by Carnobacterium_maltaromaticum_S42_bc37__testmultiplegenomes.RAST.CDS.2352.
- H+ + Nicotinamide adenine dinucleotide phosphate - reduced + Enoylglutaryl-ACP-methyl-esters ⇌ Nicotinamide adenine dinucleotide phosphate + Glutaryl-ACP-methyl-esters in the cytosol. RXN 11478c (EC 1.3.1.10), encoded by Carnobacterium_maltaromaticum_S42_bc37__testmultiplegenomes.RAST.CDS.2771.

Genes: Carnobacterium_maltaromaticum_S42_bc37__testmultiplegenomes.RAST.CDS.2355, Carnobacterium_maltaromaticum_S42_bc37__testmultiplegenomes.RAST.CDS.2356, Carnobacterium_maltaromaticum_S42_bc37__testmultiplegenomes.RAST.CDS.2352, Carnobacterium_maltaromaticum_S42_bc37__testmultiplegenomes.RAST.CDS.2771, Carnobacterium_maltaromaticum_S42_bc37__testmultiplegenomes.RAST.CDS.2354